Glyoxylate and dicarboxylate metabolism in Bartonella henselae str. Houston-1
Subsystem of 283166.5 (emmamglass/PATHGENN), a genome-scale metabolic model of Bartonella henselae str. Houston-1. It holds 4 reactions and 9 genes.
The model file names no subsystems; reactions are grouped by the subsystem or pathway that their identifiers have in BiGG, VMH, KEGG or MetaCyc, so a group may be only a fragment of its pathway.
Identifiers like bhe:BH16520 are KEGG genes, often of other species, which seem to stand in for this genome's matching genes.

1. Aminomethyltransferase, EC 1.4.4.2, 1.8.1.4, 2.1.2.10
   Tetrahydrofolate + NAD + Glycine ⇌ NADH + CO2 + NH3 + 5-10-Methylenetetrahydrofolate  (cytosol)
   Genes: bhe:BH16520 or bhe:BH12830 or mmas:MYMAC_006077 or bhe:BH05780 or bhe:BH12820 or bhe:BH12840

2. 2-Keto-4-Hydroxyglutaric Aldolase, EC 4.1.3.16, 4.1.3.42
   4-Hydroxy-2-oxoglutarate ⇌ Glyoxalate + Pyruvate  (cytosol)
   Genes: bhe:BH12770

3. Nad+ Oxidoreductase, EC 1.17.1.9, 1.2.1.2
   NAD + Formate → NADH + CO2  (cytosol)
   Genes: lch:Lcho_2752

4. Phosphoglycolate Phosphatase, Glyoxysomal, EC 3.1.3.18
   2-Phosphoglycolate + H2O → Phosphate + Glycolate  (cytosol)
   Genes: bme:BMEI1446